One subsystem of Lactobacillus delbrueckii subsp. bulgaricus strain LBB.B5 (Tjmoutinho/Lactobacillus), a genome-scale metabolic model of Lactobacillus delbrueckii subsp. bulgaricus: 18 reactions and 4 genes.
The model file names no subsystems; reactions are grouped by the subsystem or pathway that their identifiers have in BiGG, VMH, KEGG or MetaCyc, so a group may be only a fragment of its pathway.

1. Dodecanoyl-[acyl-carrier protein]:malonyl-CoA C-acyltransferase(decarboxylating, oxoacyl- and enoyl-reducing), EC 1.3.1.9, 2.3.1.86
   NADH + 2 H+ + (2E)-Dodecenoyl-[acp] → NAD + Dodecanoyl-ACP  (cytosol)
   Genes: 1585_._21_._peg_._662

2. dodecanoyl-[acyl-carrier-protein]:malonyl-[acyl-carrier-protein] C-acyltransferase (decarboxylating), EC 2.3.1.179, 2.3.1.180, 2.3.1.41
   Dodecanoyl-ACP + Malonyl-acyl-carrierprotein- → CO2 + 3-oxotetradecanoyl-acp + ACP  (cytosol)
   Genes: 1585_._21_._peg_._668 and 1585_._21_._peg_._672

3. [Acyl-carrier-protein] acetyltransferase
   CoA + H+ + hexadecanoyl-acp ⇌ Palmitoyl-CoA + ACP  (cytosol)
   Genes: 1585_._21_._peg_._670

4. Malonyl-CoA:[acyl-carrier-protein] S-malonyltransferase, EC 2.3.1.39, 2.3.1.85, 2.3.1.86
   H+ + Malonyl-CoA + ACP ⇌ CoA + Malonyl-acyl-carrierprotein-  (cytosol)
   Genes: 1585_._21_._peg_._670

5. butyryl-[acyl-carrier protein]:malonyl-[acyl-carrier-protein] C-acyltransferase (decarboxylating), EC 2.3.1.179, 2.3.1.180, 2.3.1.41
   Butyryl-ACP + Malonyl-acyl-carrierprotein- → CO2 + 3-Oxohexanoyl-[acp] + ACP  (cytosol)
   Genes: 1585_._21_._peg_._668 and 1585_._21_._peg_._672

6. acetyl-CoA:[acyl-carrier-protein] S-acetyltransferase, EC 2.3.1.179, 2.3.1.180, 2.3.1.38
   Acetyl-CoA + ACP ⇌ CoA + Acetyl-ACP  (cytosol)
   Genes: 1585_._21_._peg_._668 and 1585_._21_._peg_._672

7. Acyl-[acyl-carrier-protein]:malonyl-[acyl-carrier-protein] C-acyltransferase (decarboxylating), EC 2.3.1.179, 2.3.1.180, 2.3.1.41
   Malonyl-acyl-carrierprotein- + Acetyl-ACP → CO2 + Acetoacetyl-ACP + ACP  (cytosol)
   Genes: 1585_._21_._peg_._668 and 1585_._21_._peg_._672

8. hexanoyl-[acyl-carrier protein]:malonyl-[acyl-carrier-protein] C-acyltransferase (decarboxylating), EC 2.3.1.179, 2.3.1.180, 2.3.1.41
   H+ + Hexanoyl-ACP + Malonyl-acyl-carrierprotein- → CO2 + 3-oxooctanoyl-acp + ACP  (cytosol)
   Genes: 1585_._21_._peg_._668 and 1585_._21_._peg_._672

9. Decanoyl-[acyl-carrier protein]:malonyl-[acyl-carrier-protein] C-acyltransferase (decarboxylating), EC 2.3.1.179, 2.3.1.180, 2.3.1.41
   Decanoyl-ACP + Malonyl-acyl-carrierprotein- → CO2 + 3-oxododecanoyl-acp + ACP  (cytosol)
   Genes: 1585_._21_._peg_._668 and 1585_._21_._peg_._672

10. Tetradecanoyl-[acyl-carrier protein]:malonyl-[acyl-carrier-protein] C-acyltransferase (decarboxylating), EC 2.3.1.179, 2.3.1.180, 2.3.1.41
   Myristoyl-ACP + Malonyl-acyl-carrierprotein- → CO2 + 3-oxohexadecanoyl-acp + ACP  (cytosol)
   Genes: 1585_._21_._peg_._668 and 1585_._21_._peg_._672

11. Octanoyl-[acyl-carrier protein]:malonyl-[acyl-carrier-protein] C-acyltransferase (decarboxylating), EC 2.3.1.179, 2.3.1.180, 2.3.1.41
   Octanoyl-ACP + Malonyl-acyl-carrierprotein- → CO2 + 3-oxodecanoyl-acp + ACP  (cytosol)
   Genes: 1585_._21_._peg_._668 and 1585_._21_._peg_._672

12. Decanoyl-[acyl-carrier protein]:malonyl-CoA C-acyltransferase(decarboxylating, oxoacyl- and enoyl-reducing), EC 1.3.1.9, 2.3.1.86
   NADH + 2 H+ + (2E)-Decenoyl-[acp] → NAD + Decanoyl-ACP  (cytosol)
   Genes: 1585_._21_._peg_._662

13. Butyryl-[acyl-carrier protein]:malonyl-CoA C-acyltransferase(decarboxylating, oxoacyl- and enoyl-reducing), EC 1.3.1.9, 2.3.1.86
   NADH + 2 H+ + But-2-enoyl-[acyl-carrier protein] → NAD + Butyryl-ACP  (cytosol)
   Genes: 1585_._21_._peg_._662

14. rxn07579, EC 1.3.1.-, 1.3.1.9
   NADH + H+ + (2E)-Octadecenoyl-[acp] ⇌ NAD + Stearoyl-[acyl-carrier protein]  (cytosol)
   Genes: 1585_._21_._peg_._662

15. Octanoyl-[acyl-carrier protein]:malonyl-CoA C-acyltransferase(decarboxylating, oxoacyl- and enoyl-reducing), EC 1.3.1.9, 2.3.1.86
   NADH + H+ + (2E)-Octenoyl-[acp] → NAD + Octanoyl-ACP  (cytosol)
   Genes: 1585_._21_._peg_._662

16. Hexadecanoyl-[acyl-carrier protein]:malonyl-CoA C-acyltransferase(decarboxylating, oxoacyl- and enoyl-reducing), EC 1.3.1.9, 2.3.1.86
   NADH + H+ + (2E)-Hexadecenoyl-[acp] → NAD + hexadecanoyl-acp  (cytosol)
   Genes: 1585_._21_._peg_._662

17. Tetradecanoyl-[acyl-carrier protein]:malonyl-CoA C-acyltransferase(decarboxylating, oxoacyl- and enoyl-reducing), EC 1.3.1.9, 2.3.1.86
   NADH + 2 H+ + (2E)-Tetradecenoyl-[acp] → NAD + Myristoyl-ACP  (cytosol)
   Genes: 1585_._21_._peg_._662

18. Hexanoyl-[acyl-carrier protein]:malonyl-CoA C-acyltransferase(decarboxylating, oxoacyl- and enoyl-reducing), EC 1.3.1.9, 2.3.1.86
   NADH + H+ + (2E)-Hexenoyl-[acp] → NAD + Hexanoyl-ACP  (cytosol)
   Genes: 1585_._21_._peg_._662

Genes: 1585_._21_._peg_._668, 1585_._21_._peg_._672, 1585_._21_._peg_._662, 1585_._21_._peg_._670

Subsystem: Fatty acid biosynthesis